Pathway: Microbial metabolism in diverse environments - Proteus penneri (part 1 of 2)
KEGG pathway ppee01120
Organism: Proteus penneri (Prokaryotes > Bacteria > Enterobacteria > Proteus)
The steps and any description are KEGG's general ones. This genome's genes are matched to them by orthology.
Only part of this genome's gene assignments is listed here.
Class: Pathway map

## Pentose phosphate pathway (Pentose phosphate cycle) (module M00004, complete in this genome)
(1) beta-D-Glucose 6-phosphate <=> D-Glucono-1,5-lactone 6-phosphate. beta-D-Glucose 6-phosphate + NADP+ <=> D-Glucono-1,5-lactone 6-phosphate + NADPH + H+ (R02736, EC 1.1.1.363, 1.1.1.49). Catalysed by glucose-6-phosphate 1-dehydrogenase: zwf (I6G31_00390). Alternatively: beta-D-Glucose 6-phosphate + NAD+ <=> D-Glucono-1,5-lactone 6-phosphate + NADH + H+ (R10907, EC 1.1.1.363). Catalysed by glucose-6-phosphate 1-dehydrogenase: zwf.
(2) D-Glucono-1,5-lactone 6-phosphate <=> 6-Phospho-D-gluconate. D-Glucono-1,5-lactone 6-phosphate + H2O <=> 6-Phospho-D-gluconate (R02035, EC 3.1.1.31). Catalysed by 6-phosphogluconolactonase: pgl (I6G31_04075).
(3) 6-Phospho-D-gluconate <=> D-Ribulose 5-phosphate. 6-Phospho-D-gluconate + NADP+ <=> D-Ribulose 5-phosphate + CO2 + NADPH + H+ (R01528, EC 1.1.1.44). Catalysed by 6-phosphogluconate dehydrogenase: gndA (I6G31_03810). Alternatively: 6-Phospho-D-gluconate + NAD+ <=> D-Ribulose 5-phosphate + CO2 + NADH + H+ (R10221, EC 1.1.1.343). Catalysed by 6-phosphogluconate dehydrogenase: gndA.
(4) D-Ribulose 5-phosphate <=> D-Xylulose 5-phosphate (R01529, EC 5.1.3.1). Catalysed by ribulose-phosphate 3-epimerase: I6G31_10015.
(5) From the product of step 3: D-Ribulose 5-phosphate <=> D-Ribose 5-phosphate. D-Ribose 5-phosphate <=> D-Ribulose 5-phosphate (R01056, EC 5.3.1.6). Catalysed by ribose 5-phosphate isomerase A: rpiA (I6G31_14530); ribose 5-phosphate isomerase B: I6G31_12045.
(6) D-Ribose 5-phosphate + D-Xylulose 5-phosphate <=> Sedoheptulose 7-phosphate + D-Glyceraldehyde 3-phosphate. Sedoheptulose 7-phosphate + D-Glyceraldehyde 3-phosphate <=> D-Ribose 5-phosphate + D-Xylulose 5-phosphate (R01641, EC 2.2.1.1). Catalysed by transketolase: tkt (I6G31_05400).
(7) Sedoheptulose 7-phosphate + D-Glyceraldehyde 3-phosphate <=> D-Erythrose 4-phosphate + D-Fructose 6-phosphate (R08575, EC 2.2.1.2). Catalysed by transaldolase: tal (I6G31_06450).
(8) D-Erythrose 4-phosphate + D-Xylulose 5-phosphate <=> D-Fructose 6-phosphate + D-Glyceraldehyde 3-phosphate. D-Fructose 6-phosphate + D-Glyceraldehyde 3-phosphate <=> D-Erythrose 4-phosphate + D-Xylulose 5-phosphate (R01067, EC 2.2.1.1). Catalysed by transketolase: tkt.
(9) D-Fructose 6-phosphate <=> alpha-D-Glucose 6-phosphate. alpha-D-Glucose 6-phosphate <=> D-Fructose 6-phosphate (R13199, EC 5.3.1.9). Catalysed by glucose-6-phosphate isomerase: pgi (I6G31_11345).
(10) alpha-D-Glucose 6-phosphate <=> beta-D-Glucose 6-phosphate (R02739, EC 5.1.3.15, 5.3.1.9). Catalysed by glucose-6-phosphate 1-epimerase: I6G31_17360; glucose-6-phosphate isomerase: pgi.

## Entner-Doudoroff pathway, glucose-6P => glyceraldehyde-3P + pyruvate (module M00008, complete in this genome)
(1) beta-D-Glucose 6-phosphate <=> D-Glucono-1,5-lactone 6-phosphate. Reaction R02736 (zwf), as in step 1 of module M00004.
(2) D-Glucono-1,5-lactone 6-phosphate <=> 6-Phospho-D-gluconate. Reaction R02035 (pgl), as in step 2 of module M00004.
(3) 6-Phospho-D-gluconate <=> 2-Dehydro-3-deoxy-6-phospho-D-gluconate. 6-Phospho-D-gluconate <=> 2-Dehydro-3-deoxy-6-phospho-D-gluconate + H2O (R02036, EC 4.2.1.12). Catalysed by phosphogluconate dehydratase: I6G31_11320.
(4) 2-Dehydro-3-deoxy-6-phospho-D-gluconate <=> D-Glyceraldehyde 3-phosphate + Pyruvate (R05605, EC 4.1.2.14). Catalysed by 2-dehydro-3-deoxyphosphogluconate aldolase / (4S)-4-hydroxy-2-oxoglutarate aldolase: I6G31_11315, I6G31_14055.

## Phosphate acetyltransferase-acetate kinase pathway, acetyl-CoA => acetate (module M00579, complete in this genome)
(1) Acetyl-CoA <=> Acetyl phosphate. Acetyl-CoA + Orthophosphate <=> CoA + Acetyl phosphate (R00230, EC 2.3.1.8). Catalysed by phosphate acetyltransferase: pta (I6G31_16005); putative phosphotransacetylase: I6G31_11565.
(2) Acetyl phosphate <=> Acetate. ATP + Acetate <=> ADP + Acetyl phosphate (R00315, EC 2.7.2.1). Catalysed by acetate kinase: ackA (I6G31_16010).

## CAM (Crassulacean acid metabolism), dark (module M00168, complete in this genome)
(1) Phosphoenolpyruvate + CO2 <=> Oxaloacetate. Orthophosphate + Oxaloacetate <=> H2O + Phosphoenolpyruvate + CO2 (R00345, EC 4.1.1.31). Catalysed by phosphoenolpyruvate carboxylase: ppc (I6G31_09205).
(2) Oxaloacetate <=> (S)-Malate. (S)-Malate + NAD+ <=> Oxaloacetate + NADH + H+ (R00342, EC 1.1.1.37). Catalysed by malate dehydrogenase: mdh (I6G31_07980).

## Reductive pentose phosphate cycle (Calvin cycle) (module M00165, partly present)
(1) CO2 + D-Ribulose 1,5-bisphosphate <=> 3-Phospho-D-glycerate. Reaction R00024.
(2) 3-Phospho-D-glycerate <=> 3-Phospho-D-glyceroyl phosphate. ATP + 3-Phospho-D-glycerate <=> ADP + 3-Phospho-D-glyceroyl phosphate (R01512, EC 2.7.2.3). Catalysed by phosphoglycerate kinase: pgk (I6G31_05390).
(3) 3-Phospho-D-glyceroyl phosphate <=> D-Glyceraldehyde 3-phosphate. D-Glyceraldehyde 3-phosphate + Orthophosphate + NAD+ <=> 3-Phospho-D-glyceroyl phosphate + NADH + H+ (R01061, EC 1.2.1.12). Catalysed by glyceraldehyde 3-phosphate dehydrogenase (phosphorylating): gapA (I6G31_17365).
(4) D-Glyceraldehyde 3-phosphate <=> Glycerone phosphate (R01015, EC 5.3.1.1). Catalysed by triosephosphate isomerase (TIM): tpiA (I6G31_09315).
(5) D-Glyceraldehyde 3-phosphate + Glycerone phosphate <=> D-Fructose 1,6-bisphosphate. D-Fructose 1,6-bisphosphate <=> Glycerone phosphate + D-Glyceraldehyde 3-phosphate (R01068, EC 4.1.2.13). Catalysed by fructose-bisphosphate aldolase, class II: fbaA (I6G31_05385); fructose-bisphosphate aldolase, class I: fbaB (I6G31_16895).
(6) D-Fructose 1,6-bisphosphate <=> D-Fructose 6-phosphate. D-Fructose 1,6-bisphosphate + H2O <=> D-Fructose 6-phosphate + Orthophosphate (R00762, EC 3.1.3.11). Catalysed by fructose-1,6-bisphosphatase II: glpX (I6G31_17240); fructose-1,6-bisphosphatase I: fbp (I6G31_07995).
(7) D-Fructose 6-phosphate + D-Glyceraldehyde 3-phosphate <=> D-Erythrose 4-phosphate + D-Xylulose 5-phosphate. Reaction R01067 (tkt), as in step 8 of module M00004.
(8) D-Erythrose 4-phosphate + Glycerone phosphate <=> Sedoheptulose 1,7-bisphosphate. Sedoheptulose 1,7-bisphosphate <=> Glycerone phosphate + D-Erythrose 4-phosphate (R01829, EC 4.1.2.13). Catalysed by fructose-bisphosphate aldolase, class II: fbaA; fructose-bisphosphate aldolase, class I: fbaB.
(9) From the product of step 7: D-Erythrose 4-phosphate + D-Fructose 6-phosphate <=> Sedoheptulose 7-phosphate + D-Glyceraldehyde 3-phosphate. Reaction R08575 (tal), as in step 7 of module M00004.
(10) From the product of step 8: Sedoheptulose 1,7-bisphosphate <=> Sedoheptulose 7-phosphate. Reaction R01845.
(11) Sedoheptulose 7-phosphate + D-Glyceraldehyde 3-phosphate <=> D-Ribose 5-phosphate + D-Xylulose 5-phosphate. Reaction R01641 (tkt), as in step 6 of module M00004.
(12) D-Ribose 5-phosphate <=> D-Ribulose 5-phosphate. Reaction R01056 (rpiA, I6G31_12045), as in step 5 of module M00004.
(13) From the product of step 11: D-Xylulose 5-phosphate <=> D-Ribulose 5-phosphate. Reaction R01529 (I6G31_10015), as in step 4 of module M00004.
(14) D-Ribulose 5-phosphate <=> D-Ribulose 1,5-bisphosphate. ATP + D-Ribulose 5-phosphate <=> ADP + D-Ribulose 1,5-bisphosphate (R01523, EC 2.7.1.19). Catalysed by phosphoribulokinase: I6G31_11010.

## Reductive citrate cycle (Arnon-Buchanan cycle) (module M00173, partly present)
(1) Acetyl-CoA <=> Pyruvate. Reaction R01196 or R10866.
(2) Pyruvate <=> Phosphoenolpyruvate. ATP + Pyruvate + H2O <=> AMP + Phosphoenolpyruvate + Orthophosphate (R00199, EC 2.7.9.2). Catalysed by pyruvate, water dikinase: ppsA (I6G31_01775).
(3) Phosphoenolpyruvate <=> Oxaloacetate. Reaction R00345 (ppc), as in step 1 of module M00168.
(4) Oxaloacetate <=> (S)-Malate. Reaction R00342 (mdh), as in step 2 of module M00168.
(5) (S)-Malate <=> Fumarate. (S)-Malate <=> Fumarate + H2O (R01082, EC 4.2.1.2). Catalysed by fumarate hydratase, class II: fumC (I6G31_01190).
(6) Fumarate <=> Succinate. Quinone + Succinate <=> Hydroquinone + Fumarate (R02164, EC 1.3.5.1). Catalysed by succinate dehydrogenase flavoprotein subunit: sdhA (I6G31_04305); succinate dehydrogenase iron-sulfur subunit: I6G31_04300; succinate dehydrogenase cytochrome b subunit: sdhC (I6G31_04315); succinate dehydrogenase membrane anchor subunit: sdhD (I6G31_04310); succinate dehydrogenase flavoprotein subunit: frdA (I6G31_07150); succinate dehydrogenase iron-sulfur subunit: I6G31_07155; succinate dehydrogenase subunit C: frdC (I6G31_07160); succinate dehydrogenase subunit D: frdD (I6G31_07165).
(7) Succinate <=> Succinyl-CoA. ATP + Succinate + CoA <=> ADP + Orthophosphate + Succinyl-CoA (R00405, EC 6.2.1.5). Catalysed by succinyl-CoA synthetase alpha subunit: sucD (I6G31_04280); succinyl-CoA synthetase beta subunit: sucC (I6G31_04285).
(8) Succinyl-CoA <=> 2-Oxoglutarate. Reaction R01197.
(9) 2-Oxoglutarate <=> Isocitrate. Isocitrate + NADP+ <=> 2-Oxoglutarate + CO2 + NADPH + H+ (R00267, EC 1.1.1.42). Catalysed by isocitrate dehydrogenase: icd (I6G31_02710).
(10) Isocitrate <=> cis-Aconitate. Isocitrate <=> cis-Aconitate + H2O (R01900, EC 4.2.1.3). Catalysed by aconitate hydratase 2 / 2-methylisocitrate dehydratase: acnB (I6G31_14500); aconitate hydratase A / 2-methylisocitrate dehydratase: acnA (I6G31_01305).
(11) cis-Aconitate <=> Citrate. Citrate <=> cis-Aconitate + H2O (R01325, EC 4.2.1.3). Catalysed by aconitate hydratase 2 / 2-methylisocitrate dehydratase: acnB; aconitate hydratase A / 2-methylisocitrate dehydratase: acnA.
(12) Citrate <=> (3S)-Citryl-CoA. Reaction R01322.
(13) (3S)-Citryl-CoA <=> Oxaloacetate + Acetyl-CoA. Reaction R00354.

## Methylcitrate cycle (module M00982, partly present)
(1) Oxaloacetate + Propanoyl-CoA <=> 2-Methylcitrate. Reaction R00931.
(2) 2-Methylcitrate <=> 2-Methyl-trans-aconitate. Reaction R11263.
(3) 2-Methyl-trans-aconitate <=> (Z)-But-2-ene-1,2,3-tricarboxylate. Reaction R11264.
(4) (Z)-But-2-ene-1,2,3-tricarboxylate <=> (2S,3R)-3-Hydroxybutane-1,2,3-tricarboxylate. (2S,3R)-3-Hydroxybutane-1,2,3-tricarboxylate <=> (Z)-But-2-ene-1,2,3-tricarboxylate + H2O (R04425, EC 4.2.1.99). Catalysed by aconitate hydratase 2 / 2-methylisocitrate dehydratase: acnB; aconitate hydratase A / 2-methylisocitrate dehydratase: acnA.
(5) (2S,3R)-3-Hydroxybutane-1,2,3-tricarboxylate <=> Succinate. (2S,3R)-3-Hydroxybutane-1,2,3-tricarboxylate <=> Pyruvate + Succinate (R00409, EC 4.1.3.30). Catalysed by isocitrate/methylisocitrate lyase: aceA (I6G31_11305).
(6) Succinate <=> Fumarate. Reaction R02164 (sdhA, I6G31_04300, sdhC, sdhD, frdA, I6G31_07155, frdC, frdD), as in step 6 of module M00173.
(7) Fumarate <=> (S)-Malate. Reaction R01082 (fumC), as in step 5 of module M00173.
(8) (S)-Malate <=> Oxaloacetate. Reaction R00342 (mdh), as in step 2 of module M00168. Alternatively: (S)-Malate + Quinone <=> Oxaloacetate + Hydroquinone (R00361, EC 1.1.5.4). Catalysed by malate dehydrogenase (quinone): mqo (I6G31_03420).

## Assimilatory sulfate reduction, sulfate => H2S (module M00176, partly present)
(1) Sulfate <=> Adenylyl sulfate. ATP + Sulfate <=> Diphosphate + Adenylyl sulfate (R00529, EC 2.7.7.4). Catalysed by sulfate adenylyltransferase subunit 1: cysN (I6G31_13145); sulfate adenylyltransferase subunit 2: cysD (I6G31_13140).
(2) Adenylyl sulfate <=> 3'-Phosphoadenylyl sulfate. ATP + Adenylyl sulfate <=> ADP + 3'-Phosphoadenylyl sulfate (R00509, EC 2.7.1.25). Catalysed by adenylylsulfate kinase: cysC (I6G31_13150).
(3) 3'-Phosphoadenylyl sulfate <=> Sulfite. Thioredoxin + 3'-Phosphoadenylyl sulfate <=> Thioredoxin disulfide + Sulfite + Adenosine 3',5'-bisphosphate (R02021, EC 1.8.4.8). Catalysed by phosphoadenosine phosphosulfate reductase: I6G31_13130.
(4) Sulfite <=> Hydrogen sulfide. Hydrogen sulfide + 3 NADP+ + 3 H2O <=> Sulfite + 3 NADPH + 3 H+ (R00858, EC 1.8.1.2). Catalysed by sulfite reductase (NADPH) flavoprotein alpha-component: cysJ (I6G31_13120).

## Dissimilatory nitrate reduction, nitrate => ammonia (module M00530, partly present)
(1) Nitrate <=> Nitrite. Nitrite + Acceptor + H2O <=> Nitrate + Reduced acceptor (R00798, EC 1.7.99.-). Catalysed by nitrate reductase / nitrite oxidoreductase, alpha subunit: I6G31_07235; nitrate reductase / nitrite oxidoreductase, beta subunit: narH (I6G31_07230); nitrate reductase gamma subunit: narI (I6G31_07220). Alternatively: Nitrate + Hydroquinone <=> Nitrite + Quinone + H2O (R09497, EC 1.7.5.1). Catalysed by nitrate reductase / nitrite oxidoreductase, alpha subunit: I6G31_07235; nitrate reductase / nitrite oxidoreductase, beta subunit: narH; nitrate reductase gamma subunit: narI.
(2) Nitrite <=> Ammonia. Reaction R00787 or R05712.

## Further reactions
  Acetyl-CoA <=> Malonyl-CoA. ATP + Acetyl-CoA + HCO3- <=> ADP + Orthophosphate + Malonyl-CoA (R00742, EC 6.4.1.2). Catalysed by acetyl-CoA carboxylase, biotin carboxylase subunit: accC (I6G31_06925); acetyl-CoA carboxylase carboxyl transferase subunit alpha: accA (I6G31_00960), accA (I6G31_13000); acetyl-CoA carboxylase carboxyl transferase subunit beta: accD (I6G31_15930); acetyl-CoA carboxylase biotin carboxyl carrier protein: accB (I6G31_06920); acetyl-CoA/propionyl-CoA/long-chain acyl-CoA carboxylase, biotin carboxylase, biotin carboxyl carrier protein: I6G31_07275.
  3-Hydroxypropionyl-CoA <=> Propenoyl-CoA. 3-Hydroxypropionyl-CoA <=> Propenoyl-CoA + H2O (R03045, EC 4.2.1.17). Catalysed by 3-hydroxyacyl-CoA dehydrogenase / enoyl-CoA hydratase / 3-hydroxybutyryl-CoA epimerase: fadJ (I6G31_15835); 3-hydroxyacyl-CoA dehydrogenase / enoyl-CoA hydratase / 3-hydroxybutyryl-CoA epimerase / enoyl-CoA isomerase: fadB (I6G31_07345).
  Propanoyl-CoA <=> (S)-Methylmalonyl-CoA. ATP + Propanoyl-CoA + HCO3- <=> ADP + Orthophosphate + (S)-Methylmalonyl-CoA (R01859, EC 6.4.1.3). Catalysed by acetyl-CoA/propionyl-CoA/long-chain acyl-CoA carboxylase, biotin carboxylase, biotin carboxyl carrier protein: I6G31_07275.
  Crotonoyl-CoA <=> (S)-3-Hydroxybutanoyl-CoA. (S)-3-Hydroxybutanoyl-CoA <=> Crotonoyl-CoA + H2O (R03026, EC 4.2.1.17). Catalysed by 3-hydroxyacyl-CoA dehydrogenase / enoyl-CoA hydratase / 3-hydroxybutyryl-CoA epimerase: fadJ; 3-hydroxyacyl-CoA dehydrogenase / enoyl-CoA hydratase / 3-hydroxybutyryl-CoA epimerase / enoyl-CoA isomerase: fadB.
  (S)-3-Hydroxybutanoyl-CoA <=> Acetoacetyl-CoA. (S)-3-Hydroxybutanoyl-CoA + NAD+ <=> Acetoacetyl-CoA + NADH + H+ (R01975, EC 1.1.1.35). Catalysed by 3-hydroxyacyl-CoA dehydrogenase / enoyl-CoA hydratase / 3-hydroxybutyryl-CoA epimerase: fadJ; 3-hydroxyacyl-CoA dehydrogenase / enoyl-CoA hydratase / 3-hydroxybutyryl-CoA epimerase / enoyl-CoA isomerase: fadB.
  Acetoacetyl-CoA <=> Acetyl-CoA. 2 Acetyl-CoA <=> CoA + Acetoacetyl-CoA (R00238, EC 2.3.1.16). Catalysed by acetyl-CoA acyltransferase: fadA (I6G31_07350), fadI (I6G31_15830).
  2-Hydroxymuconate <=> gamma-Oxalocrotonate (R03966, EC 5.3.2.6). Catalysed by 4-oxalocrotonate tautomerase: I6G31_10900.
  Acetaldehyde <=> Acetyl-CoA. Acetaldehyde + CoA + NAD+ <=> Acetyl-CoA + NADH + H+ (R00228, EC 1.2.1.10). Catalysed by acetaldehyde dehydrogenase (acetylating): I6G31_11535; acetaldehyde dehydrogenase / alcohol dehydrogenase: adhE (I6G31_17460).
  2-Hydroxy-5-methyl-cis,cis-muconate <=> 2-Oxo-5-methyl-cis-muconate (R05389, EC 5.3.2.6). Catalysed by 4-oxalocrotonate tautomerase: I6G31_10900.
  Oxaloacetate + Acetyl-CoA <=> Citrate. Citrate + CoA <=> Acetyl-CoA + H2O + Oxaloacetate (R00351, EC 2.3.3.1). Catalysed by citrate synthase: I6G31_04320.
  Isocitrate <=> Oxalosuccinate. Isocitrate + NADP+ <=> Oxalosuccinate + NADPH + H+ (R01899, EC 1.1.1.42). Catalysed by isocitrate dehydrogenase: icd.
  Oxalosuccinate <=> 2-Oxoglutarate. Oxalosuccinate <=> 2-Oxoglutarate + CO2 (R00268, EC 1.1.1.42). Catalysed by isocitrate dehydrogenase: icd.
  2-Oxoglutarate <=> L-Glutamate. L-Glutamate + NADP+ + H2O <=> 2-Oxoglutarate + Ammonia + NADPH + H+ (R00248, EC 1.4.1.13, 1.4.1.4). Catalysed by glutamate dehydrogenase (NADP+): gdhA (I6G31_10115); glutamate synthase (NADPH) large chain: gltB (I6G31_06685); glutamate synthase (NADPH) small chain: I6G31_06690.
  5-Oxopentanoate <=> Glutarate. 5-Oxopentanoate + NAD+ + H2O <=> Glutarate + NADH + H+ (R02401, EC 1.2.1.20). Catalysed by succinate-semialdehyde dehydrogenase / glutarate-semialdehyde dehydrogenase: I6G31_08065.
  (S)-2-Hydroxyglutarate <=> 2-Oxoglutarate. (S)-2-Hydroxyglutarate + Quinone <=> 2-Oxoglutarate + Hydroquinone (R12217, EC 1.1.5.13). Catalysed by (S)-2-hydroxyglutarate dehydrogenase: lhgO (I6G31_00070).
  L-Lysine <=> D-Lysine (R00460, EC 5.1.1.10). Catalysed by amino-acid racemase: I6G31_15995.
  Glycine <=> L-Serine. 5,10-Methylenetetrahydrofolate + Glycine + H2O <=> Tetrahydrofolate + L-Serine (R00945, EC 2.1.2.1). Catalysed by glycine hydroxymethyltransferase: I6G31_15105.
  Hydroxypyruvate <=> D-Glycerate. D-Glycerate + NAD+ <=> Hydroxypyruvate + NADH + H+ (R01388, EC 1.1.1.81). Catalysed by glyoxylate/hydroxypyruvate reductase: ghrA (I6G31_00240).
  D-Glycerate <=> 2-Phospho-D-glycerate. D-Glycerate + ATP <=> 2-Phospho-D-glycerate + ADP (R08572, EC 2.7.1.165). Catalysed by glycerate 2-kinase: I6G31_07030.
  2-Phospho-D-glycerate <=> Phosphoenolpyruvate. 2-Phospho-D-glycerate <=> Phosphoenolpyruvate + H2O (R00658, EC 4.2.1.11). Catalysed by enolase 1/2/3: eno (I6G31_05445).
  5-Carboxy-2-pentenoyl-CoA <=> (3S)-3-Hydroxyadipyl-CoA. 5-Carboxy-2-pentenoyl-CoA + H2O <=> (3S)-3-Hydroxyadipyl-CoA (R06942, EC 4.2.1.17). Catalysed by 3-hydroxyacyl-CoA dehydrogenase / enoyl-CoA hydratase / 3-hydroxybutyryl-CoA epimerase: fadJ; 3-hydroxyacyl-CoA dehydrogenase / enoyl-CoA hydratase / 3-hydroxybutyryl-CoA epimerase / enoyl-CoA isomerase: fadB.
  (3S)-3-Hydroxyadipyl-CoA <=> 3-Oxoadipyl-CoA. (3S)-3-Hydroxyadipyl-CoA + NAD+ <=> 3-Oxoadipyl-CoA + NADH + H+ (R06941, EC 1.1.1.35). Catalysed by 3-hydroxyacyl-CoA dehydrogenase / enoyl-CoA hydratase / 3-hydroxybutyryl-CoA epimerase: fadJ; 3-hydroxyacyl-CoA dehydrogenase / enoyl-CoA hydratase / 3-hydroxybutyryl-CoA epimerase / enoyl-CoA isomerase: fadB.
  3-Oxoadipyl-CoA <=> Succinyl-CoA. Succinyl-CoA + Acetyl-CoA <=> CoA + 3-Oxoadipyl-CoA (R00829, EC 2.3.1.16). Catalysed by acetyl-CoA acyltransferase: fadA, fadI.
  Acetate <=> Acetyl-CoA. ATP + Acetate + CoA <=> AMP + Diphosphate + Acetyl-CoA (R00235, EC 6.2.1.1). Catalysed by acetyl-CoA synthetase: acs (I6G31_09990).
  CO2 <=> Formate. CO2 + Hydrogen <=> Formate (R12754, EC 1.17.98.5). Catalysed by formate dehydrogenase (hydrogenase) / hydrogen-dependent carbon dioxide reductase: fdhF (I6G31_07200).
  Formate + Tetrahydrofolate <=> 10-Formyltetrahydrofolate. Tetrahydrofolate + Formate + ATP <=> ADP + Orthophosphate + 10-Formyltetrahydrofolate (R00943, EC 6.3.4.3). Catalysed by formate--tetrahydrofolate ligase: I6G31_03690.
  10-Formyltetrahydrofolate <=> 5,10-Methenyltetrahydrofolate. 5,10-Methenyltetrahydrofolate + H2O <=> 10-Formyltetrahydrofolate + H+ (R01655, EC 3.5.4.9). Catalysed by methylenetetrahydrofolate dehydrogenase (NADP+) / methenyltetrahydrofolate cyclohydrolase: folD (I6G31_13640).
  5,10-Methenyltetrahydrofolate <=> 5,10-Methylenetetrahydrofolate. 5,10-Methylenetetrahydrofolate + NADP+ <=> 5,10-Methenyltetrahydrofolate + NADPH (R01220, EC 1.5.1.5). Catalysed by methylenetetrahydrofolate dehydrogenase (NADP+) / methenyltetrahydrofolate cyclohydrolase: folD.
  5,10-Methylenetetrahydrofolate <=> 5-Methyltetrahydrofolate. 5-Methyltetrahydrofolate + NAD+ <=> 5,10-Methylenetetrahydrofolate + NADH + H+ (R07168, EC 1.5.1.54). Catalysed by methylenetetrahydrofolate reductase (NADH): metF (I6G31_10550).
  (2R)-3-Sulfolactate <=> 3-Sulfopyruvate. (2R)-3-Sulfolactate + NAD+ <=> 3-Sulfopyruvate + NADH + H+ (R07136, EC 1.1.1.37). Catalysed by malate dehydrogenase: mdh.
  L-Aspartate <=> 4-Phospho-L-aspartate. ATP + L-Aspartate <=> ADP + 4-Phospho-L-aspartate (R00480, EC 2.7.2.4). Catalysed by aspartate kinase: lysC (I6G31_11340); bifunctional aspartokinase / homoserine dehydrogenase 1: thrA (I6G31_06475); bifunctional aspartokinase / homoserine dehydrogenase 2: I6G31_09225.
  4-Phospho-L-aspartate <=> L-Aspartate 4-semialdehyde. L-Aspartate 4-semialdehyde + Orthophosphate + NADP+ <=> 4-Phospho-L-aspartate + NADPH + H+ (R02291, EC 1.2.1.11). Catalysed by aspartate-semialdehyde dehydrogenase: asd (I6G31_09595).
  Ascorbate <=> L-Ascorbate 6-phosphate. Protein N(pi)-phospho-L-histidine + Ascorbate <=> Protein histidine + L-Ascorbate 6-phosphate (R07671, EC 2.7.1.194). Catalysed by ascorbate PTS system EIIA or EIIAB component: I6G31_15980; ascorbate PTS system EIIB component: I6G31_15985.
  2-Dehydro-3-deoxy-D-gluconate <=> 2-Dehydro-3-deoxy-6-phospho-D-gluconate. ATP + 2-Dehydro-3-deoxy-D-gluconate <=> ADP + 2-Dehydro-3-deoxy-6-phospho-D-gluconate (R01541, EC 2.7.1.45). Catalysed by 2-dehydro-3-deoxygluconokinase: I6G31_14060.
  D-Fructose 6-phosphate <=> D-Fructose 1,6-bisphosphate. ATP + D-Fructose 6-phosphate <=> ADP + D-Fructose 1,6-bisphosphate (R00756, EC 2.7.1.11). Catalysed by 6-phosphofructokinase 1: pfkA (I6G31_09325).
  Oxaloacetate <=> Phosphoenolpyruvate. ATP + Oxaloacetate <=> ADP + Phosphoenolpyruvate + CO2 (R00341, EC 4.1.1.49). Catalysed by phosphoenolpyruvate carboxykinase (ATP): pckA (I6G31_10085).
  (S)-Malate <=> Pyruvate + CO2. (S)-Malate + NADP+ <=> Pyruvate + CO2 + NADPH + H+ (R00216, EC 1.1.1.40). Catalysed by malate dehydrogenase (oxaloacetate-decarboxylating)(NADP+): maeB (I6G31_17110).
  Acetaldehyde <=> Acetate. Acetaldehyde + NAD+ + H2O <=> Acetate + NADH + H+ (R00710, EC 1.2.1.3). Catalysed by aldehyde dehydrogenase (NAD+): I6G31_14215.
  Glycolate <=> Glyoxylate. Glycolate + NADP+ <=> Glyoxylate + NADPH + H+ (R00465, EC 1.1.1.79). Catalysed by glyoxylate/hydroxypyruvate reductase: ghrA.
  (S)-Malate <=> Glyoxylate. (S)-Malate + CoA <=> Acetyl-CoA + H2O + Glyoxylate (R00472, EC 2.3.3.9). Catalysed by malate synthase: aceB (I6G31_11300).
  Pyruvate <=> Phosphoenolpyruvate. ATP + Pyruvate <=> ADP + Phosphoenolpyruvate (R00200, EC 2.7.1.40). Catalysed by pyruvate kinase: pyk (I6G31_00380), pykF (I6G31_01700), pyk (I6G31_12300).
  Phosphonoacetaldehyde <=> Acetaldehyde. Phosphonoacetaldehyde + H2O <=> Acetaldehyde + Orthophosphate (R00747, EC 3.11.1.1). Catalysed by phosphonoacetaldehyde hydrolase: I6G31_09795.
  Pyruvate <=> Acetyl-CoA. Pyruvate + CoA + NAD+ <=> Acetyl-CoA + CO2 + NADH + H+ (R00209, EC 1.2.1.104). Catalysed by pyruvate dehydrogenase E1 component: aceE (I6G31_14485); dihydrolipoyl dehydrogenase: lpdA (I6G31_14495); pyruvate dehydrogenase E2 component (dihydrolipoyllysine-residue acetyltransferase): aceF (I6G31_14490).
